Path2Models BMID000000141877: Lipoic acid metabolism
Organism: Streptomyces avermitilis (strain ATCC 31267 / DSM 46492 / JCM 5070 / NCIMB 12804 / NRRL 8165 / MA-4680)
4 reactions and 2 genes.
The model assigns no subsystems; reactions are grouped by the KEGG pathway of their KEGG reaction, so a group may be only a fragment of its pathway. Arrows are two-way because the pipeline did not curate directions.

1. protein N6-(octanoyl)lysine:sulfur sulfurtransferase (MNXR60506_i), EC 2.8.1.8
   2 5'-deoxyadenosine + 2 L-methionine zwitterion + a [lipoyl-carrier protein] N6-lipoyl-L-lysine <-> 2 S-adenosyl-L-methionine + Protein N6-(octanoyl)lysine + 2 a sulfur acceptor  (intracellular)
   Genes: lipA
   KEGG R07767

2. octanoyl-[acp]:protein N6-octanoyltransferase (MNXR48828_i), EC 2.3.1.181
   apoprotein + octanoyl-[acyl-carrier protein] <-> Protein N6-(octanoyl)lysine + holo-[acyl-carrier protein]  (intracellular)
   Genes: lipB
   KEGG R07766

3. lipoyl-[acp]:protein N6-lipoyltransferase (MNXR60508_i), EC 2.3.1.181
   holo-[acyl-carrier protein] + a [lipoyl-carrier protein] N6-lipoyl-L-lysine <-> Lipoyl-[acp] + apoprotein  (intracellular)
   Genes: lipB
   KEGG R07769

4. octanoyl-[acp]:sulfur sulfurtransferase (MNXR60507_i), EC 2.8.1.8
   2 5'-deoxyadenosine + 2 L-methionine zwitterion + Lipoyl-[acp] <-> 2 S-adenosyl-L-methionine + 2 a sulfur acceptor + octanoyl-[acyl-carrier protein]  (intracellular)
   Genes: lipA
   KEGG R07768

Genes: lipA, lipB